De Novo Triacylglycerol Biosynthesis TG(20:0/18:0/i-21:0) (SMP0105495, PW106536)

Organism: Rattus norvegicus
Category: Metabolic

Description
A triglyceride (TG, triacylglycerol, TAG, or triacylglyceride) is an ester derived from glycerol and three fatty acids. Triglycerides are the main constituents of body fat in humans and other animals, as well as vegetable fat. They are also present in the blood to enable the bidirectional transference of adipose fat and blood glucose from the liver, and are a major component of human skin oils (Wikipedia). De novo biosynthesis of triglycerides is also known as the phosphatidic acid pathway, and it is mainly associated with the liver and adipose tissue. All membrane-localized enzymes are coloured dark green in the image. First, dihydroxyacetone phosphate (or glycerone phosphate) from glycolysis is used by the cytosolic enzyme glycerol-3-phosphate dehydrogenase [NAD(+)] to synthesize sn-glycerol 3-phosphate. Second, the mitochondrial outer membrane enzyme glycerol-3-phosphate acyltransferase esterifies an acyl-group to the sn-1 position of sn-glycerol 3-phosphate to form 1-acyl-sn-glycerol 3-phosphate (lysophosphatidic acid or LPA). The next three steps are localized to the endoplasmic reticulum membrane. The enzyme 1-acyl-sn-glycerol-3-phosphate acyltransferase converts LPA into phosphatidic acid (1,2-diacyl-sn-glycerol 3-phosphate) by esterifying an acyl-group to the sn-2 position of the glycerol backbone. Next, magnesium-dependent phosphatidate phosphatase catalyzes the conversion of phosphatidic acid into diacylglycerol. Last, the enzyme diacylglycerol O-acyltransferase synthesizes triacylglycerol from diacylglycerol and a fatty acyl-CoA.

Reactions
1. NADH + Dihydroxyacetone phosphate + Hydrogen Ion => NAD + Glycerol 3-phosphate; catalyst: Glycerol-3-phosphate dehydrogenase [NAD(+)], cytoplasmic (Gpd1l)
2. Eicosanoyl-CoA + Glycerol 3-phosphate => Coenzyme A + LPA(20:0/0:0); catalyst: Glycerol-3-phosphate acyltransferase 2, mitochondrial (Gpat2)
3. Transport: LPA(20:0/0:0) [Mitochondrial Outer Membrane] => LPA(20:0/0:0) [Endoplasmic Reticulum Membrane]
4. LPA(20:0/0:0) + Stearoyl-CoA => Coenzyme A + PA(20:0/18:0); catalyst: 1-acylglycerol-3-phosphate O-acyltransferase 1
5. Water + PA(20:0/18:0) => DG(20:0/18:0/0:0) + Phosphate; catalyst: Lipin 2
6. DG(20:0/18:0/0:0) + Isoheneicosanoyl-CoA => Coenzyme A + TG(20:0/18:0/i-21:0); catalyst: Diacylglycerol O-acyltransferase (Dgat1)

Linked pathways
Glycolysis via Dihydroxyacetone phosphate

Proteins
Glycerol-3-phosphate dehydrogenase [NAD(+)] (Gpd1l, D3ZAP9); Glycerol-3-phosphate acyltransferase 2, mitochondrial (Gpat2, D3ZI76); 1-acylglycerol-3-phosphate O-acyltransferase 1; Lipin 2; Diacylglycerol O-acyltransferase 1 (Dgat1, Q9ERM3)

Metabolites
Coenzyme A; DG(20:0/18:0/0:0); Dihydroxyacetone phosphate; Eicosanoyl-CoA; Glycerol 3-phosphate; Hydrogen Ion; Isoheneicosanoyl-CoA; LPA(20:0/0:0); NAD; NADH; PA(20:0/18:0); Phosphate; Stearoyl-CoA; TG(20:0/18:0/i-21:0); Water